Phenylalanine metabolism in Listeria monocytogenes serovar 1/2a (strain ATCC BAA-679 / EGD-e)
Subsystem of Path2Models BMID000000141576, a genome-scale metabolic model of Listeria monocytogenes serovar 1/2a (strain ATCC BAA-679 / EGD-e). It holds 7 reactions and 6 genes.
The model assigns no subsystems; reactions are grouped by the KEGG pathway of their KEGG reaction, so a group may be only a fragment of its pathway. Arrows are two-way because the pipeline did not curate directions.

reaction | equation | compartment | EC | gene rule | PMID
L-Phenylalanine:2-oxoglutarate aminotransferase | 2-oxoglutarate + L-phenylalanine <=> keto-phenylpyruvate + L-glutamate | intracellular | 2.6.1.1, 2.6.1.24, 2.6.1.42, 2.6.1.5, 2.6.1.57, 2.6.1.58, 2.6.1.60, 2.6.1.7, 2.6.1.9 | hisC or aspB | -
D-Phenylalanine:2-oxoglutarate aminotransferase | 2-oxoglutarate + D-phenylalanine zwitterion <=> keto-phenylpyruvate + D-glutamate | intracellular | 2.6.1.21 | daaA | -
L-phenylalanine:NAD+ oxidoreductase (deaminating) | H2O + NAD(+) + L-phenylalanine <=> H(+) + NADH(2-) + NH4(+) + keto-phenylpyruvate | intracellular | 1.4.1.20, 1.4.1.9 | aspB or hisC | -
acetaldehyde:NAD+ oxidoreductase (CoA-acetylating) | H(+) + NADH(2-) + acetyl-CoA(4-) <=> CoA + acetaldehyde + NAD(+) | intracellular | 1.2.1.10 | lmo1634 or MetaCyc_LMO1179_MONOMER | -
2-phenylacetamide amidohydrolase | H(+) + H2O + 2-phenylacetamide <=> H(+) + NH4(+) + phenylacetate | intracellular | 3.5.1.4 | lmo0849 | -
L-Phenylalanine:oxygen oxidoreductase (deaminating) | H2O + dioxygen + L-phenylalanine <=> NH4(+) + keto-phenylpyruvate + hydrogen peroxide | intracellular | 1.4.3.2 | aspB or hisC | -
L-phenylalanine:pyruvate aminotransferase | pyruvate + L-phenylalanine <=> keto-phenylpyruvate + L-alanine zwitterion | intracellular | 2.6.1.58 | aspB or hisC | -